Path2Models BMID000000140385: Galactose metabolism
Organism: Anaeromyxobacter dehalogenans (strain 2CP-1 / ATCC BAA-258)
12 reactions and 12 genes.
The model assigns no subsystems; reactions are grouped by the KEGG pathway of their KEGG reaction, so a group may be only a fragment of its pathway. Arrows are two-way because the pipeline did not curate directions.

- alpha-D-glucose 6-phosphate(2-) <=> alpha-D-glucose 1-phosphate(2-) in the intracellular. alpha-D-Glucose 1-phosphate 1,6-phosphomutase (EC 5.4.2.10, 5.4.2.2, 5.4.2.5, 5.4.2.6, 5.4.2.8), encoded by A2cp1_0178 or A2cp1_1934 or MetaCyc_GH35_1952_MONOMER. KEGG R00959.
- H(+) + diphosphate(3-) + UDP-D-glucose(2-) <=> H(+) + UTP (3-) + alpha-D-glucose 1-phosphate(2-) in the intracellular. UTP:alpha-D-glucose-1-phosphate uridylyltransferase (EC 2.7.7.9), encoded by A2cp1_3621 or MetaCyc_GH35_3670_MONOMER. KEGG R00289.
- alpha-D-galactose 1-phosphate(2-) + UDP-D-glucose(2-) <=> alpha-D-glucose 1-phosphate(2-) + UDP-alpha-D-galactose in the intracellular. UDP-glucose:alpha-D-galactose-1-phosphate uridylyltransferase (EC 2.7.7.12), encoded by A2cp1_0152 or MetaCyc_GH35_154_MONOMER. KEGG R00955.
- UDP-D-glucose(2-) <=> UDP-alpha-D-galactose in the intracellular. UDP-glucose 4-epimerase (EC 5.1.3.2), encoded by A2cp1_0452 or A2cp1_1188 or A2cp1_2010. KEGG R00291.
- H(+) + diphosphate(3-) + UDP-alpha-D-galactose <=> H(+) + UTP (3-) + alpha-D-galactose 1-phosphate(2-) in the intracellular. UTP:alpha-D-galactose-1-phosphate uridylyltransferase (EC 2.7.7.10), encoded by A2cp1_0152. KEGG R00502.
- 2 H(+) + D-tagatose 1,6-bisphosphate + UDP <=> UTP (3-) + D-tagatofuranose 6-phosphate(2-) in the intracellular. UTP:D-Tagatose 6-phosphate 1-phosphotransferase (EC 2.7.1.11), encoded by A2cp1_1871. KEGG R03238.
- H(+) + D-tagatose 1,6-bisphosphate + ADP <=> ATP + D-tagatofuranose 6-phosphate(2-) in the intracellular. ATP:D-tagatose-6-phosphate 1-phosphotransferase (EC 2.7.1.11, 2.7.1.144, 2.7.1.145, 2.7.1.56), encoded by A2cp1_1871. KEGG R03236.
- 2 H(+) + D-tagatose 1,6-bisphosphate + CDP <=> CTP(3-) + D-tagatofuranose 6-phosphate(2-) in the intracellular. CTP:D-Tagatose 6-phosphate 1-phosphotransferase (EC 2.7.1.11), encoded by A2cp1_1871. KEGG R03237.
- 2 H(+) + D-tagatose 1,6-bisphosphate + IDP <=> ITP(3-) + D-tagatofuranose 6-phosphate(2-) in the intracellular. ITP:D-Tagatose 6-phosphate 1-phosphotransferase (EC 2.7.1.11), encoded by A2cp1_1871. KEGG R03239.
- UDP-alpha-D-galactose <=> UDP-alpha-D-galactofuranose in the intracellular. UDP-D-galactopyranose furanomutase (EC 5.4.99.9), no gene assigned. KEGG R00505.
- H(+) + alpha-D-glucose 6-phosphate(2-) + ADP <=> ATP + alpha-D-glucose in the intracellular. ATP:alpha-D-glucose 6-phosphotransferase (EC 2.7.1.1, 2.7.1.2), encoded by A2cp1_0179. KEGG R01786.
- H2O + alpha-D-glucose 6-phosphate(2-) <=> phosphate + alpha-D-glucose in the intracellular. alpha-D-Glucose 6-phosphate phosphohydrolase (EC 3.1.3.9), encoded by A2cp1_0179. KEGG R01788.

Genes: A2cp1_0178, A2cp1_1934, MetaCyc_GH35_1952_MONOMER, A2cp1_0179, A2cp1_3621, MetaCyc_GH35_3670_MONOMER, A2cp1_1871, A2cp1_0452, A2cp1_1188, A2cp1_2010, A2cp1_0152, MetaCyc_GH35_154_MONOMER